Oxidative Phosphorylation in an organism or community that the file does not name
Subsystem of ModelinRefCondition_peptido_syn (SystemsBioinformatics/cbmpy), a genome-scale metabolic model of an organism or community that the file does not name. It holds 16 reactions.
The model file names no subsystems; reactions are grouped by the subsystem or pathway that their identifiers have in BiGG, VMH, KEGG or MetaCyc, so a group may be only a fragment of its pathway.

reaction | equation | compartment | EC | gene rule | PMID
ATP synthase (four protons for one ATP) (periplasm) | 3 ADP [cytosol] + 3 Phosphate [cytosol] + 14 H+ [periplasm] -> 3 ATP [cytosol] + 11 H+ [cytosol] + 3 H2O [cytosol] | several | 3.6.3.14 | - | -
NAD(P)H dehydrogenase (plastoquinone-8 & 3 protons) (tilacoide) | 4 H+ [cytosol] + NADPH [cytosol] + Plastoquinone [thylakoid lumen] -> NADP+ [cytosol] + 3 H+ [thylakoid lumen] + Plastoquinol [thylakoid lumen] | several | - | - | -
NAD transhydrogenase | NAD+ + NADPH -> NADH + NADP+ | cytosol | 1.6.1.1, 1.6.1.2, 1.6.1.3 | - | -
thioredoxin reductase (NADPH) | H+ + NADPH + Oxidized thioredoxin -> NADP+ + Reduced thioredoxin | cytosol | 1.6.4.5, 1.8.1.9 | - | -
NAD(P)H dehydrogenase (plastoquinone-8 & 3 protons) (tilacoide) | 4 H+ [cytosol] + NADH [cytosol] + Plastoquinone [thylakoid lumen] -> NAD+ [cytosol] + 3 H+ [thylakoid lumen] + Plastoquinol [thylakoid lumen] | several | - | - | -
Succinate dehyrdogenase | Ubiquinone-8 [cytosol] + FADH2 [extracellular space] <-> Ubiquinol-8 [cytosol] + FAD [cytosol] | several | - | - | -
ATP synthetase(u) | 3 ADP [cytosol] + 3 Phosphate [cytosol] + 14 H+ [thylakoid lumen] -> 3 ATP [cytosol] + 11 H+ [cytosol] + 3 H2O [cytosol] | several | - | - | -
NADH dehydrogenase 2 (plastoquinone-8) (tilacoide) | H+ [cytosol] + NADH [cytosol] + Plastoquinone [thylakoid lumen] -> NAD+ [cytosol] + Plastoquinol [thylakoid lumen] | several | - | - | -
NADH dehydrogenase (ubiquinone-8 ) | H+ + NADH + Ubiquinone-8 -> NAD+ + Ubiquinol-8 | cytosol | - | - | -
NAD(P)H dehydrogenase (plastoquinone-8 & 3 protons) (periplasm) | 4 H+ [cytosol] + NADPH [cytosol] + Plastoquinone [periplasm] -> NADP+ [cytosol] + 3 H+ [periplasm] + Plastoquinol [periplasm] | several | - | - | -
cytochrome b6/f complex periplasm | 2 H+ [cytosol] + Plastoquinol [periplasm] + 2 Ferricytochrome c6 [periplasm] -> 4 H+ [periplasm] + Plastoquinone [periplasm] + 2 Ferrocytochrome c6 [periplasm] | several | - | - | -
cytochrome c oxidase, synechocystis (2 protons) | 4 H+ [cytosol] + 2 Ferrocytochrome c6 [periplasm] + 0.5 O2 [periplasm] -> 2 H+ [periplasm] + 2 Ferricytochrome c6 [periplasm] + H2O [periplasm] | several | - | - | -
NAD(P)H dehydrogenase (plastoquinone-8 & 3 protons) (periplasm) | 4 H+ [cytosol] + NADH [cytosol] + Plastoquinone [periplasm] -> NAD+ [cytosol] + 3 H+ [periplasm] + Plastoquinol [periplasm] | several | - | - | -
cytochrome oxidase bd (plastocianine-8_ 2 protons) (periplasm) | Plastoquinol + 0.5 O2 -> Plastoquinone + H2O | periplasm | - | - | -
cytochrome b6/f complex periplasm | 2 H+ [cytosol] + 2 Plastocyanin(Cu2+) [periplasm] + Plastoquinol [periplasm] -> 4 H+ [periplasm] + 2 Plastocyanin(Cu+) [periplasm] + Plastoquinone [periplasm] | several | - | - | -
cytochrome c oxidase, synechocystis (2 protons periplasm) | 4 H+ [cytosol] + 2 Plastocyanin(Cu+) [periplasm] + 0.5 O2 [periplasm] -> 2 H+ [periplasm] + 2 Plastocyanin(Cu2+) [periplasm] + H2O [periplasm] | several | - | - | -